Other types of O-glycan biosynthesis in an organism or community that the file does not name
Subsystem of Automatically generated from KEGG database (SysBioChalmers/RAVEN), a genome-scale metabolic model of an organism or community that the file does not name. It holds 20 reactions.

reaction | equation | compartment | EC | gene rule | PMID
UDP-alpha-D-galactose:procollagen-5-hydroxy-L-lysine D-galactosyltransferase | UDP-galactose + 5-Hydroxylysine <=> UDP + Procollagen 5-(D-galactosyl)-L-lysine | several | 2.4.1.50 | - | -
UDPglucose:5-(D-galactosyloxy)-L-lysine-procollagen D-glucosyltransferase | UDP-glucose + Procollagen 5-(D-galactosyl)-L-lysine <=> UDP + 1,2-D-Glucosyl-5-D-(galactosyloxy)-L-lysine-procollagen | several | 2.4.1.66 | - | -
R05907 | Protein serine + UDP-N-acetyl-D-galactosamine <=> -[GalNAc(alpha1->O)]Ser- + UDP | several | 2.4.1.41 | - | -
R05908 | -[GalNAc(alpha1->O)]Ser- + UDP-galactose <=> D-Galactosyl-3-(N-acetyl-beta-D-galactosaminyl)-L-serine + UDP | several | 2.4.1.122 | - | -
R12482 | D-Galactosyl-3-(N-acetyl-beta-D-galactosaminyl)-L-serine + UDPglucuronate <=> UDP + G13129 | several | 2.4.1.135 | - | -
R07620 | Protein serine + Dolichyl phosphate D-mannose <=> Dolichyl phosphate + (Man)1(Ser/Thr)1 | several | 2.4.1.109 | - | -
R09300 | GDP-mannose + (Man)1(Ser/Thr)1 <=> GDP + (Man)2(Ser/Thr)1 | several | 2.4.1.- | - | -
R09301 | GDP-mannose + (Man)2(Ser/Thr)1 <=> GDP + (Man)3(Ser/Thr)1 | several | 2.4.1.- | - | -
R09302 | GDP-mannose + (Man)3(Ser/Thr)1 <=> GDP + (Man)4(Ser/Thr)1 | several | 2.4.1.- | - | -
R09303 | GDP-mannose + (Man)4(Ser/Thr)1 <=> GDP + (Man)5(Ser/Thr)1 | several | 2.4.1.- | - | -
GDP-beta-L-fucose:polypeptide O-alpha-L-fucosyltransferase | Protein serine + GDP-L-fucose <=> GDP + (LFuc)1(Ser/Thr)1 | several | 2.4.1.221 | - | -
UDP-D-GlcNAc:O-L-fucosylpeptide 3-beta-N-acetyl-D-glucosaminyltransferase | UDP-N-acetylglucosamine + (LFuc)1(Ser/Thr)1 <=> UDP + (GlcNAc)1(LFuc)1(Ser/Thr)1 | several | 2.4.1.222 | - | -
R09299 | UDP-galactose + (GlcNAc)1(LFuc)1(Ser/Thr)1 <=> UDP + (Gal)1(GlcNAc)1(LFuc)1(Ser/Thr)1 | several | 2.4.1.- | - | -
CMP-N-acetylneuraminate:beta-D-galactosyl-(1->4)-N-acetyl-D-glucosaminyl-glycoprotein alpha-(2->3)-N-acetylneuraminyltransferase | CMP-N-acetylneuraminate + (Gal)1(GlcNAc)1(LFuc)1(Ser/Thr)1 <=> (Gal)1(GlcNAc)1(LFuc)1(Neu5Ac)1(Ser/Thr)1 + CMP | several | 2.4.3.6 | - | -
CMP-N-acetylneuraminate:beta-D-galactosyl-(1->4)-N-acetyl-beta-D-glucosamine alpha-(2->6)-N-acetylneuraminyltransferase | CMP-N-acetylneuraminate + (Gal)1(GlcNAc)1(LFuc)1(Ser/Thr)1 <=> CMP + (Gal)1(GlcNAc)1(LFuc)1(Neu5Ac)1(Ser/Thr)1 | several | 2.4.3.1 | - | -
R09316 | UDP-glucose + (LFuc)1(Ser/Thr)1 <=> UDP + (Glc)1(LFuc)1(Ser/Thr)1 | several | 2.4.1.- | - | -
R09304 | Protein serine + UDP-N-acetylglucosamine <=> UDP + (GlcNAc)1(Ser/Thr)1 | several | 2.4.1.255 | - | -
R09315 | Protein serine + UDP-glucose <=> UDP + (Glc)1(Ser)1 | several | 2.4.1.376 | - | -
UDP-alpha-D-xylose:[protein with EGF-like domain]-3-O-(beta-D-glucosyl)-L-serine 3-alpha-D-xylosyltransferase (configuration-retaining) | UDP-xylose + (Glc)1(Ser)1 <=> (Glc)1(Xyl)1(Ser)1 + UDP | several | 2.4.2.42 | - | -
UDP-alpha-D-xylose:[EGF-like domain protein]-3-O-[alpha-D-xylosyl-(1->3)-beta-D-glucosyl]-L-serine 3-alpha-D-xylosyltransferase (configuration-retaining) | (Glc)1(Xyl)1(Ser)1 + UDP-xylose <=> UDP + G10913 | several | 2.4.2.62 | - | -